N-glycan biosynthesis in Saccharomyces cerevisiae S288C
Subsystem of The Consensus Genome-Scale Metabolic Model of Yeast (hongzhonglu/digital_cell_course), a genome-scale metabolic model of Saccharomyces cerevisiae S288C. It holds 10 reactions and 19 genes.

reaction | equation | compartment | EC | gene rule | PMID
r_0192: alpha 1,2-mannosyltransferase | beta-D-mannosyldiacetylchitobiosyldiphosphodolichol + GDP-alpha-D-mannose + H+ -> alpha-D-mannosyl-beta-D-mannosyldiacetylchitobiosyldiphosphodolichol + GDP | Golgi | 2.4.1.- | KTR4 or KTR3 or KRE2 or YUR1 or KTR2 or KTR5 or KTR1 or KTR6 | 14752117, 21623372, 8631921, 9020857
r_0361: dolichyl-phosphate D-mannosyltransferase | dolichyl phosphate [cytoplasm] + GDP-alpha-D-mannose [cytoplasm] -> dolichyl D-mannosyl phosphate [endoplasmic reticulum] + GDP [cytoplasm] + H+ [cytoplasm] | several | 2.4.1.83 | DPM1 | -
r_0362: dolichyl-phosphate-mannose--protein mannosyltransferase | dolichyl D-mannosyl phosphate -> dolichyl phosphate + mannan | endoplasmic reticulum | 2.4.1.109 | (PMT2 and PMT1) or PMT5 or PMT4 or PMT3 | -
r_4313: Alpha-1,2-mannosyltransferase ALG9 (EC 2.4.1.259) (EC 2.4.1.261) (Asparagine-linked glycosylation protein 9) (Dol-P-Man:Man(6)GlcNAc(2)-PP-Dol alpha-1,2-mannosyltransferase) (Dol-P-Man:Man(8)GlcNAc(2)-PP-Dol alpha-1,2-mannosyltransferase) | dolichyl D-mannosyl phosphate + G10595 <-> dolichyl phosphate + G10596 | endoplasmic reticulum | 2.4.1.259, 2.4.1.261 | ALG9 | -
r_4314: Alpha-1,2-mannosyltransferase ALG9 (EC 2.4.1.259) (EC 2.4.1.261) (Asparagine-linked glycosylation protein 9) (Dol-P-Man:Man(6)GlcNAc(2)-PP-Dol alpha-1,2-mannosyltransferase) (Dol-P-Man:Man(8)GlcNAc(2)-PP-Dol alpha-1,2-mannosyltransferase) | dolichyl D-mannosyl phosphate + G10597 <-> dolichyl phosphate + G00007 | endoplasmic reticulum | 2.4.1.259, 2.4.1.261 | ALG9 | -
r_4320: dolichyl beta-D-glucosyl phosphate:D-Man-alpha-(1->2)-D-Man-alpha-(1->2)-D-Man-alpha-(1->3)-[D-Man-alpha-(1->2)-D-Man-alpha-(1->3)-[D-Man-alpha-(1->2)-D-Man-alpha-(1->6)]-D-Man-alpha-(1->6)]-D-Man-beta-(1->4)-D-GlcNAc-beta-(1->4)-D-GlcNAc-diphosphodolichol alpha-1,3-glucosyltransferase | H+ + Dolichyl beta-D-glucosyl phosphate + G00007 <-> dolichyl phosphate + G10598 | endoplasmic reticulum | 2.4.1.267 | ALG6 | -
r_4241: Mannosyl-oligosaccharide glucosidase (EC 3.2.1.106) (Processing A-glucosidase I) (Glucosidase I) | H2O + G00009 <-> G00171 + D-glucose | endoplasmic reticulum | 3.2.1.106 | CWH41 | -
r_4165: Glucosidase 2 subunit alpha (EC 3.2.1.84) (Alpha-glucosidase II subunit alpha) (Glucosidase II subunit alpha) (Reversal of TOR2 lethality protein 2) | H2O + G00171 <-> D-glucose + G00010 | endoplasmic reticulum | 3.2.1.84 | ROT2 | -
r_4166: Glucosidase 2 subunit alpha (EC 3.2.1.84) (Alpha-glucosidase II subunit alpha) (Glucosidase II subunit alpha) (Reversal of TOR2 lethality protein 2) | H2O + G00010 <-> D-glucose + G00011 | endoplasmic reticulum | 3.2.1.84 | ROT2 | -
r_4242: Initiation-specific alpha-1,6-mannosyltransferase (EC 2.4.1.232) (Outer chain elongation protein 1) | GDP-alpha-D-mannose + G10694 <-> H+ + GDP + G01813 | endoplasmic reticulum | 2.4.1.232 | OCH1 | -

Genes: KTR4, KTR3, KRE2, YUR1, KTR2, KTR5, KTR1, KTR6, DPM1, PMT2, PMT1, PMT5, PMT4, PMT3, ROT2, CWH41, OCH1, ALG9, ALG6